SRR9274701.asm1 (Gibbons-Lab/2021_microbiome_course_data): Glyoxylate and dicarboxylate metabolism
Organism: an organism or community that the file does not name
4 reactions and 4 genes.
The model file names no subsystems; reactions are grouped by the subsystem or pathway that their identifiers have in BiGG, VMH, KEGG or MetaCyc, so a group may be only a fragment of its pathway.

reaction | equation | compartment | EC | gene rule | PMID
DDPGA: 2-dehydro-3-deoxy-phosphogluconate aldolase | 4 Hydroxy 2 oxoglutarate ⇌ Glyoxylate + Pyruvate | cytosol | 4.1.3.16, 4.1.3.42 | - | -
GLXO1: Glyoxylate oxidase | Glyoxylate + H2O + Nicotinamide adenine dinucleotide → 2 H+ + Nicotinamide adenine dinucleotide - reduced + Oxalate | cytosol | - | k141_22_168 or k141_3_167 | -
SPT_syn: Serine-glyoxilate aminotransferase | Glyoxylate + L-Serine ⇌ Glycine + Hydroxypyruvate | cytosol | 2.6.1.45 | - | -
HBCHLR: (3R)-3-Hydroxybutanoyl-CoA hydro-lyase | (R)-3-Hydroxybutyryl-CoA ⇌ Crotonoyl-CoA + H2O | cytosol | 4.2.1.55 | k141_55_27 or k141_55_28 | -